One subsystem of AGORA 1.03 Burkholderiales bacterium 1_1_47, a genome-scale metabolic model of Burkholderiales bacterium 1_1_47: 7 reactions and 5 genes.

1. 5aizc decarboxylase
   5-amino-1-(5-phospho-D-ribosyl)imidazole-4-carboxylate + proton => 5-amino-1-(5-phospho-D-ribosyl)imidazole + carbon dioxide  (cytosol)
   Genes: 469610.4.peg.1270 and 469610.4.peg.1271

2. Adenosine Deaminase, EC 3.5.4.4
   Adenosine + Water + proton => Inosine + Ammonium  (cytosol)
   Genes: 469610.4.peg.1767

3. R06605 (unclear reaction, KEGG)
   5-Hydroxy-2-oxo-4-ureido-2,5-dihydro-1H-imidazole-5-carboxylate + proton => (R)-Allantoin + carbon dioxide  (cytosol)

4. 2-oxo-4-hydroxy-4-carboxy-5-ureidoimidazoline decarboxylase
   5-Hydroxy-2-oxo-4-ureido-2,5-dihydro-1H-imidazole-5-carboxylate + proton => Allantoin + carbon dioxide  (cytosol)

5. RE3352C
   5-Hydroxyisourate + Water <=> Allantoin + carbon dioxide  (cytosol)

6. 5-Nucleotidase (IMP), EC 3.1.3.5, 3.1.3.99
   Water + IMP => Inosine + hydrogenphosphate  (cytosol)
   Genes: 469610.4.peg.729

7. Xanthine phosphoribosyltransferase, reversible
   Diphosphate + Xanthosine 5-phosphate <=> 5-Phospho-alpha-D-ribose 1-diphosphate + Xanthine  (cytosol)
   Genes: 469610.4.peg.1517

Subsystem: Purine catabolism